# 2-Oxocarboxylic acid metabolism - Streptomyces lydicus A02
KEGG pathway sld01210
Organism: Streptomyces lydicus A02 (Prokaryotes > Bacteria > Actinomycetota > Streptomyces)
Derived from the reference map by orthology, which does not show that the pathway is active here.
Class: Pathway map

2-Oxocarboxylic acids, also called 2-oxo acids and alpha-keto acids, are the most elementary set of metabolites that includes pyruvate (2-oxopropanoate), 2-oxobutanoate, oxaloacetate (2-oxosuccinate) and 2-oxoglutarate. This diagram illustrates the architecture of chain extension and modification reaction modules for 2-oxocarboxylic acids. The chain extension module RM001 is a tricarboxylic pathway where acetyl-CoA derived carbon is used to extend the chain length by one. The chain modification modules RM002 (including RM032) and RM033, together with a reductive amination step (RC00006 or RC00036), generate basic and branched-chain amino acids, respectively. The modification module RM030 is used in the biosynthesis of glucosinolates, a class of plant secondary metabolites, for conversion to oxime followed by addition of thio-glucose moiety. Furthermore, the chain extension from 2-oxoadipate to 2-oxosuberate is followed by coenzyme B biosynthesis in methonogenic archaea.

Valine/isoleucine biosynthesis, pyruvate => valine / 2-oxobutanoate => isoleucine (module M00019, complete in this genome)
(1) Pyruvate => (S)-2-Acetolactate. (S)-2-Acetolactate + CO2 <=> 2 Pyruvate (R00226, EC 2.2.1.6). Catalysed by acetolactate synthase I/II/III large subunit: T261_2547; acetolactate synthase I/III small subunit: T261_2546.
(2) (S)-2-Acetolactate <=> 3-Hydroxy-3-methyl-2-oxobutanoic acid (R05071, EC 1.1.1.86). Catalysed by ketol-acid reductoisomerase: T261_2545.
(3) 3-Hydroxy-3-methyl-2-oxobutanoic acid => (R)-2,3-Dihydroxy-3-methylbutanoate. (R)-2,3-Dihydroxy-3-methylbutanoate + NADP+ <=> 3-Hydroxy-3-methyl-2-oxobutanoic acid + NADPH + H+ (R04440, EC 1.1.1.86). Catalysed by ketol-acid reductoisomerase: T261_2545.
  Alternative to steps 2-3: (S)-2-Acetolactate => (R)-2,3-Dihydroxy-3-methylbutanoate. (R)-2,3-Dihydroxy-3-methylbutanoate + NADP+ <=> (S)-2-Acetolactate + NADPH + H+ (R04439, EC 1.1.1.86). Catalysed by ketol-acid reductoisomerase: T261_2545.
(4) (R)-2,3-Dihydroxy-3-methylbutanoate => 3-Methyl-2-oxobutanoic acid. (R)-2,3-Dihydroxy-3-methylbutanoate <=> 3-Methyl-2-oxobutanoic acid + H2O (R04441, EC 4.2.1.9). Catalysed by dihydroxy-acid dehydratase: T261_3640.
(5) 3-Methyl-2-oxobutanoic acid <=> L-Valine. L-Valine + 2-Oxoglutarate <=> 3-Methyl-2-oxobutanoic acid + L-Glutamate (R01214, EC 2.6.1.42). Catalysed by branched-chain amino acid aminotransferase: T261_2529, T261_6710.
(6) New starting compound: 2-Oxobutanoate => (S)-2-Aceto-2-hydroxybutanoate. Pyruvate + 2-Oxobutanoate <=> (S)-2-Aceto-2-hydroxybutanoate + CO2 (R08648, EC 2.2.1.6). Catalysed by acetolactate synthase I/II/III large subunit: T261_2547; acetolactate synthase I/III small subunit: T261_2546.
(7) (S)-2-Aceto-2-hydroxybutanoate <=> (R)-3-Hydroxy-3-methyl-2-oxopentanoate (R05069, EC 1.1.1.86). Catalysed by ketol-acid reductoisomerase: T261_2545.
(8) (R)-3-Hydroxy-3-methyl-2-oxopentanoate => (R)-2,3-Dihydroxy-3-methylpentanoate. (R)-2,3-Dihydroxy-3-methylpentanoate + NADP+ <=> (R)-3-Hydroxy-3-methyl-2-oxopentanoate + NADPH + H+ (R05068, EC 1.1.1.86). Catalysed by ketol-acid reductoisomerase: T261_2545.
(9) (R)-2,3-Dihydroxy-3-methylpentanoate => (S)-3-Methyl-2-oxopentanoic acid. (R)-2,3-Dihydroxy-3-methylpentanoate <=> (S)-3-Methyl-2-oxopentanoic acid + H2O (R05070, EC 4.2.1.9). Catalysed by dihydroxy-acid dehydratase: T261_3640.
(10) (S)-3-Methyl-2-oxopentanoic acid <=> L-Isoleucine. L-Isoleucine + 2-Oxoglutarate <=> (S)-3-Methyl-2-oxopentanoic acid + L-Glutamate (R02199, EC 2.6.1.42). Catalysed by branched-chain amino acid aminotransferase: T261_2529, T261_6710.

Citrate cycle, first carbon oxidation, oxaloacetate => 2-oxoglutarate (module M00010, complete in this genome)
(1) Oxaloacetate + Acetyl-CoA => Citrate. Citrate + CoA <=> Acetyl-CoA + H2O + Oxaloacetate (R00351, EC 2.3.3.1). Catalysed by citrate synthase: T261_3326, T261_5334.
(2) Citrate => Isocitrate. Citrate <=> cis-Aconitate + H2O (R01325, EC 4.2.1.3). Catalysed by aconitate hydratase: T261_2052. Then: Isocitrate <=> cis-Aconitate + H2O (R01900, EC 4.2.1.3). Catalysed by aconitate hydratase: T261_2052. Alternatively: Citrate <=> Isocitrate (R01324, EC 4.2.1.3). Catalysed by aconitate hydratase: T261_2052.
(3) Isocitrate => 2-Oxoglutarate. Isocitrate + NADP+ <=> Oxalosuccinate + NADPH + H+ (R01899, EC 1.1.1.42). Catalysed by isocitrate dehydrogenase: T261_3236, T261_6787. Then: Oxalosuccinate <=> 2-Oxoglutarate + CO2 (R00268, EC 1.1.1.42). Catalysed by isocitrate dehydrogenase: T261_3236, T261_6787. Alternatively: Isocitrate + NADP+ <=> 2-Oxoglutarate + CO2 + NADPH + H+ (R00267, EC 1.1.1.42). Catalysed by isocitrate dehydrogenase: T261_3236, T261_6787.

Ornithine biosynthesis, glutamate => ornithine (module M00028, complete in this genome)
(1) L-Glutamate => N-Acetyl-L-glutamate. Acetyl-CoA + L-Glutamate <=> CoA + N-Acetyl-L-glutamate (R00259, EC 2.3.1.1). Catalysed by amino-acid N-acetyltransferase: T261_3665; glutamate N-acetyltransferase / amino-acid N-acetyltransferase: T261_6668; N-acetylglutamate synthase: T261_2927.
(2) N-Acetyl-L-glutamate => N-Acetyl-L-glutamate 5-phosphate. ATP + N-Acetyl-L-glutamate <=> ADP + N-Acetyl-L-glutamate 5-phosphate (R02649, EC 2.7.2.8). Catalysed by acetylglutamate kinase: T261_6669.
(3) N-Acetyl-L-glutamate 5-phosphate => N-Acetyl-L-glutamate 5-semialdehyde. N-Acetyl-L-glutamate 5-semialdehyde + Orthophosphate + NADP+ <=> N-Acetyl-L-glutamate 5-phosphate + NADPH + H+ (R03443, EC 1.2.1.38). Catalysed by N-acetyl-gamma-glutamyl-phosphate reductase: T261_6667.
(4) N-Acetyl-L-glutamate 5-semialdehyde => N-Acetylornithine. N-Acetylornithine + 2-Oxoglutarate <=> N-Acetyl-L-glutamate 5-semialdehyde + L-Glutamate (R02283, EC 2.6.1.11). Catalysed by acetylornithine/N-succinyldiaminopimelate aminotransferase: T261_6670.
(5) N-Acetylornithine => L-Ornithine. N-Acetylornithine + L-Glutamate <=> L-Ornithine + N-Acetyl-L-glutamate (R02282, EC 2.3.1.35). Catalysed by glutamate N-acetyltransferase / amino-acid N-acetyltransferase: T261_6668.

Leucine biosynthesis, 2-oxoisovalerate => 2-oxoisocaproate (module M00432, complete in this genome)
(1) 3-Methyl-2-oxobutanoic acid + Acetyl-CoA => alpha-Isopropylmalate. alpha-Isopropylmalate + CoA <=> Acetyl-CoA + 3-Methyl-2-oxobutanoic acid + H2O (R01213, EC 2.3.3.13). Catalysed by 2-isopropylmalate synthase: T261_2521, T261_5539.
(2) alpha-Isopropylmalate => (2R,3S)-3-Isopropylmalate. alpha-Isopropylmalate <=> 2-Isopropylmaleate + H2O (R03968, EC 4.2.1.33). Catalysed by 3-isopropylmalate/(R)-2-methylmalate dehydratase large subunit: T261_2493; 3-isopropylmalate/(R)-2-methylmalate dehydratase small subunit: T261_2492. Then: (2R,3S)-3-Isopropylmalate <=> 2-Isopropylmaleate + H2O (R04001, EC 4.2.1.33). Catalysed by 3-isopropylmalate/(R)-2-methylmalate dehydratase large subunit: T261_2493; 3-isopropylmalate/(R)-2-methylmalate dehydratase small subunit: T261_2492.
(3) (2R,3S)-3-Isopropylmalate => 4-Methyl-2-oxopentanoate. (2R,3S)-3-Isopropylmalate + NAD+ <=> (2S)-2-Isopropyl-3-oxosuccinate + NADH + H+ (R04426, EC 1.1.1.85). Catalysed by 3-isopropylmalate dehydrogenase: T261_2530. Then: 4-Methyl-2-oxopentanoate + CO2 <=> (2S)-2-Isopropyl-3-oxosuccinate (R01652). Non-enzymatic.

Ectoine biosynthesis, aspartate => ectoine (module M00033, complete in this genome)
(1) L-Aspartate => 4-Phospho-L-aspartate. ATP + L-Aspartate <=> ADP + 4-Phospho-L-aspartate (R00480, EC 2.7.2.4). Catalysed by aspartate kinase: T261_3842.
(2) 4-Phospho-L-aspartate => L-Aspartate 4-semialdehyde. L-Aspartate 4-semialdehyde + Orthophosphate + NADP+ <=> 4-Phospho-L-aspartate + NADPH + H+ (R02291, EC 1.2.1.11). Catalysed by aspartate-semialdehyde dehydrogenase: T261_3841, T261_5426.
(3) L-Aspartate 4-semialdehyde => L-2,4-Diaminobutanoate. L-Glutamate + L-Aspartate 4-semialdehyde <=> 2-Oxoglutarate + L-2,4-Diaminobutanoate (R06977, EC 2.6.1.76). Catalysed by diaminobutyrate-2-oxoglutarate transaminase: T261_02418, T261_6281.
(4) L-2,4-Diaminobutanoate => N(gamma)-Acetyldiaminobutyrate. L-2,4-Diaminobutanoate + Acetyl-CoA <=> N(gamma)-Acetyldiaminobutyrate + CoA (R06978, EC 2.3.1.178). Catalysed by L-2,4-diaminobutyric acid acetyltransferase: T261_6282.
(5) N(gamma)-Acetyldiaminobutyrate => Ectoine. N(gamma)-Acetyldiaminobutyrate <=> H2O + Ectoine (R06979, EC 4.2.1.108). Catalysed by L-ectoine synthase: T261_6280.

Isoleucine biosynthesis, pyruvate => 2-oxobutanoate (module M00535, partly present)
(1) Pyruvate => (R)-2-Methylmalate. Reaction R07399. No gene is listed for this step.
(2) (R)-2-Methylmalate => 2-Methylmaleate. (R)-2-Methylmalate <=> 2-Methylmaleate + H2O (R03896, EC 4.2.1.35). Catalysed by 3-isopropylmalate/(R)-2-methylmalate dehydratase large subunit: T261_2493; 3-isopropylmalate/(R)-2-methylmalate dehydratase small subunit: T261_2492.
(3) 2-Methylmaleate => D-erythro-3-Methylmalate. 2-Methylmaleate + H2O <=> D-erythro-3-Methylmalate (R03898, EC 4.2.1.35). Catalysed by 3-isopropylmalate/(R)-2-methylmalate dehydratase large subunit: T261_2493; 3-isopropylmalate/(R)-2-methylmalate dehydratase small subunit: T261_2492.
(4) D-erythro-3-Methylmalate => 2-Oxobutanoate. 2-Oxobutanoate + CO2 + NADH + H+ <=> D-erythro-3-Methylmalate + NAD+ (R00994, EC 1.1.1.85). Catalysed by 3-isopropylmalate dehydrogenase: T261_2530.

Further reactions
  2-Oxoglutarate <=> L-Glutamate. L-Alanine + 2-Oxoglutarate <=> Pyruvate + L-Glutamate (R00258, EC 2.6.1.2). Catalysed by alanine-synthesizing transaminase: T261_1092, T261_3053.
  Links 2-Oxoglutarate + L-Phenylalanine and L-Glutamate + Phenylpyruvate. L-Phenylalanine + 2-Oxoglutarate <=> Phenylpyruvate + L-Glutamate (R00694, EC 2.6.1.1). Catalysed by aspartate aminotransferase: T261_4647, T261_7830.
  Links 2-Oxoglutarate + L-Tyrosine and L-Glutamate + 3-(4-Hydroxyphenyl)pyruvate. L-Tyrosine + 2-Oxoglutarate <=> 3-(4-Hydroxyphenyl)pyruvate + L-Glutamate (R00734, EC 2.6.1.1). Catalysed by aspartate aminotransferase: T261_4647, T261_7830.
  2-Oxoglutarate => Succinyl-CoA. 2 Reduced ferredoxin + Succinyl-CoA + CO2 + 2 H+ <=> 2 Oxidized ferredoxin + 2-Oxoglutarate + CoA (R01197, EC 1.2.7.11, 1.2.7.3). Catalysed by 2-oxoglutarate/2-oxoacid ferredoxin oxidoreductase subunit alpha: T261_4615; 2-oxoglutarate/2-oxoacid ferredoxin oxidoreductase subunit beta: T261_4614.
  2-Oxoglutarate => Succinyl-CoA. 2-Oxoglutarate + CoA + NAD+ <=> Succinyl-CoA + CO2 + NADH + H+ (R08549, EC 1.2.1.105). Catalysed by dihydrolipoyl dehydrogenase: T261_1991, T261_5994; multifunctional 2-oxoglutarate metabolism enzyme: T261_2749.
  2-Oxoadipate => Glutaryl-CoA. 2-Oxoadipate + CoA + NAD+ <=> Glutaryl-CoA + CO2 + NADH + H+ (R01933, EC 1.2.1.-). Catalysed by dihydrolipoyl dehydrogenase: T261_1991, T261_5994.
  2-Oxoadipate <=> L-2-Aminoadipate. L-2-Aminoadipate + 2-Oxoglutarate <=> 2-Oxoadipate + L-Glutamate (R01939, EC 2.6.1.39). Catalysed by 2-aminoadipate transaminase: T261_4813.
  Pyruvate => Acetyl-CoA. Pyruvate + CoA + NAD+ <=> Acetyl-CoA + CO2 + NADH + H+ (R00209, EC 1.2.1.104). Catalysed by pyruvate dehydrogenase E1 component: T261_5689, T261_5991; dihydrolipoyl dehydrogenase: T261_1991, T261_5994; pyruvate dehydrogenase E2 component (dihydrolipoyllysine-residue acetyltransferase): T261_5993.
  Pyruvate => Acetyl-CoA. 2 Reduced ferredoxin + Acetyl-CoA + CO2 + 2 H+ <=> 2 Oxidized ferredoxin + Pyruvate + CoA (R01196, EC 1.2.7.11). Catalysed by 2-oxoglutarate/2-oxoacid ferredoxin oxidoreductase subunit alpha: T261_4615; 2-oxoglutarate/2-oxoacid ferredoxin oxidoreductase subunit beta: T261_4614.
  3-Methyl-2-oxobutanoic acid => 2-Methylpropanoyl-CoA. 3-Methyl-2-oxobutanoic acid + CoA + NAD+ <=> 2-Methylpropanoyl-CoA + CO2 + NADH + H+ (R01210, EC 1.2.1.25). Catalysed by 2-oxoisovalerate dehydrogenase E1 component subunit alpha: T261_4201, T261_4217; 2-oxoisovalerate dehydrogenase E1 component subunit beta: T261_4202, T261_4218; dihydrolipoyl dehydrogenase: T261_1991, T261_5994; 2-oxoisovalerate dehydrogenase E2 component (dihydrolipoyl transacylase): T261_4203, T261_4219.
  2-Oxobutanoate <=> (S)-2-Aminobutanoate. (S)-2-Aminobutanoate + 2-Oxoglutarate <=> 2-Oxobutanoate + L-Glutamate (R10991, EC 2.6.1.42). Catalysed by branched-chain amino acid aminotransferase: T261_2529, T261_6710.
  (S)-3-Methyl-2-oxopentanoic acid => (S)-2-Methylbutanoyl-CoA. (S)-3-Methyl-2-oxopentanoic acid + CoA + NAD+ <=> (S)-2-Methylbutanoyl-CoA + CO2 + NADH + H+ (R03171, EC 1.2.1.25). Catalysed by 2-oxoisovalerate dehydrogenase E1 component subunit alpha: T261_4201, T261_4217; 2-oxoisovalerate dehydrogenase E1 component subunit beta: T261_4202, T261_4218; dihydrolipoyl dehydrogenase: T261_1991, T261_5994; 2-oxoisovalerate dehydrogenase E2 component (dihydrolipoyl transacylase): T261_4203, T261_4219.
  Oxaloacetate <=> L-Aspartate. L-Aspartate + 2-Oxoglutarate <=> Oxaloacetate + L-Glutamate (R00355, EC 2.6.1.1). Catalysed by aspartate aminotransferase: T261_4647, T261_7830.
  alpha-Isopropylmalate => (2R,3S)-3-Isopropylmalate. (2R,3S)-3-Isopropylmalate <=> alpha-Isopropylmalate (R10170, EC 4.2.1.33). Catalysed by 3-isopropylmalate/(R)-2-methylmalate dehydratase large subunit: T261_2493; 3-isopropylmalate/(R)-2-methylmalate dehydratase small subunit: T261_2492.
  (2R,3S)-3-Isopropylmalate => 4-Methyl-2-oxopentanoate. (2R,3S)-3-Isopropylmalate + NAD+ <=> 4-Methyl-2-oxopentanoate + CO2 + NADH + H+ (R10052, EC 1.1.1.85). Catalysed by 3-isopropylmalate dehydrogenase: T261_2530.
  4-Methyl-2-oxopentanoate <=> L-Leucine. L-Leucine + 2-Oxoglutarate <=> 4-Methyl-2-oxopentanoate + L-Glutamate (R01090, EC 2.6.1.42). Catalysed by branched-chain amino acid aminotransferase: T261_2529, T261_6710.
  4-Methyl-2-oxopentanoate => 3-Methylbutanoyl-CoA. 4-Methyl-2-oxopentanoate + CoA + NAD+ <=> 3-Methylbutanoyl-CoA + CO2 + NADH + H+ (R01651, EC 1.2.1.25). Catalysed by 2-oxoisovalerate dehydrogenase E1 component subunit alpha: T261_4201, T261_4217; 2-oxoisovalerate dehydrogenase E1 component subunit beta: T261_4202, T261_4218; dihydrolipoyl dehydrogenase: T261_1991, T261_5994; 2-oxoisovalerate dehydrogenase E2 component (dihydrolipoyl transacylase): T261_4203, T261_4219.
  L-Alanine <=> Pyruvate. L-Alanine + Glyoxylate <=> Pyruvate + Glycine (R00369, EC 2.6.1.-). Catalysed by 2-aminoadipate transaminase: T261_4813.
  2-(2'-Methylthio)ethylmalic acid <=> 3-(2'-Methylthio)ethylmalic acid (R08620, EC 4.2.1.170). Catalysed by 3-isopropylmalate/(R)-2-methylmalate dehydratase large subunit: T261_2493.
  Links 2-Oxo-5-methylthiopentanoic acid and Homomethionine. 2-Oxo-5-methylthiopentanoic acid + L-Amino acid <=> Homomethionine + 2-Oxo acid (R08622, EC 2.6.1.-). Catalysed by branched-chain amino acid aminotransferase: T261_2529, T261_6710.
  2-(3'-Methylthio)propylmalic acid <=> 3-(3'-Methylthio)propylmalic acid (R08624, EC 4.2.1.170). Catalysed by 3-isopropylmalate/(R)-2-methylmalate dehydratase large subunit: T261_2493.
  Links 2-Oxo-6-methylthiohexanoic acid and Dihomomethionine. 2-Oxo-6-methylthiohexanoic acid + L-Amino acid <=> Dihomomethionine + 2-Oxo acid (R08626, EC 2.6.1.-). Catalysed by branched-chain amino acid aminotransferase: T261_2529, T261_6710.
  2-(4'-Methylthio)butylmalic acid <=> 3-(4'-Methylthio)butylmalic acid (R08628, EC 4.2.1.170). Catalysed by 3-isopropylmalate/(R)-2-methylmalate dehydratase large subunit: T261_2493.
  2-(5'-Methylthio)pentylmalic acid <=> 3-(5'-Methylthio)pentylmalic acid (R08634, EC 4.2.1.170). Catalysed by 3-isopropylmalate/(R)-2-methylmalate dehydratase large subunit: T261_2493.
  2-(6'-Methylthio)hexylmalic acid <=> 3-(6'-Methylthio)hexylmalic acid (R08641, EC 4.2.1.170). Catalysed by 3-isopropylmalate/(R)-2-methylmalate dehydratase large subunit: T261_2493.
  2-(7'-Methylthio)heptylmalic acid <=> 3-(7'-Methylthio)heptylmalic acid (R08645, EC 4.2.1.170). Catalysed by 3-isopropylmalate/(R)-2-methylmalate dehydratase large subunit: T261_2493.

Modules complete in this genome
  Valine/isoleucine biosynthesis, pyruvate => valine / 2-oxobutanoate => isoleucine (M00019)
  Ornithine biosynthesis, glutamate => ornithine (M00028)
  Ectoine biosynthesis, aspartate => ectoine (M00033)
  Citrate cycle, first carbon oxidation, oxaloacetate => 2-oxoglutarate (M00010)
  Citrate cycle, second carbon oxidation, 2-oxoglutarate => oxaloacetate (M00011)
  Leucine biosynthesis, 2-oxoisovalerate => 2-oxoisocaproate (M00432)
  Pyruvate oxidation, pyruvate => acetyl-CoA (M00307)

Related pathways
  Citrate cycle (TCA cycle); Arginine biosynthesis; Alanine, aspartate and glutamate metabolism; Glycine, serine and threonine metabolism; Cysteine and methionine metabolism; Valine, leucine and isoleucine biosynthesis; Lysine biosynthesis; Lysine degradation; Pyruvate metabolism; Propanoate metabolism; Methane metabolism
